# Degradation of aromatic compounds - Oceanisphaera avium
KEGG pathway ocm01220
Organism: Oceanisphaera avium (Prokaryotes > Bacteria > other Gammaproteobacteria > Oceanisphaera)
Projected from a reference pathway through KEGG orthologs, so not all of it need apply to this organism.
Class: Pathway map

Microorganisms are known to be capable of degrading diverse chemical substances including man-made chemicals in the environment that are mostly aromatic compounds. This diagram illustrates combination patterns of reaction modules for biodegradation of aromatic compounds, consisting of three main types of ring dihydroxylation modules, followed by meta- or ortho-cleavage modules, together with an optional preprocessing module for converting methyl group to carboxyl group on the aromatic ring.

[Reactions]
2-Hydroxymuconate <=> gamma-Oxalocrotonate (R03966, EC 5.3.2.6). Catalysed by 4-oxalocrotonate tautomerase: CBP12_11500.
2-Hydroxy-5-methyl-cis,cis-muconate <=> 2-Oxo-5-methyl-cis-muconate (R05389, EC 5.3.2.6). Catalysed by 4-oxalocrotonate tautomerase: CBP12_11500.
2-Carboxy-2,5-dihydro-5-oxofuran-2-acetate => 2-Oxo-2,3-dihydrofuran-5-acetate. 2-Carboxy-2,5-dihydro-5-oxofuran-2-acetate <=> 2-Oxo-2,3-dihydrofuran-5-acetate + CO2 (R03470, EC 4.1.1.44). Catalysed by 4-carboxymuconolactone decarboxylase: CBP12_02665.
Phenol => 4-Hydroxybenzoate. 4-Hydroxybenzoate <=> Phenol + CO2 (R01238, EC 4.1.1.61). Catalysed by flavin prenyltransferase: CBP12_08925.
epsilon-Caprolactone => 6-Hydroxyhexanoic acid. epsilon-Caprolactone + H2O <=> 6-Hydroxyhexanoic acid (R03751, EC 3.1.1.83). Catalysed by epsilon-lactone hydrolase: CBP12_03720.
(4R,7R)-4-Isopropenyl-7-methyl-2-oxo-oxepanone => (3R)-6-Hydroxy-3-isopropenyl-heptanoate. (4R,7R)-4-Isopropenyl-7-methyl-2-oxo-oxepanone + H2O <=> (3R)-6-Hydroxy-3-isopropenyl-heptanoate (R06390, EC 3.1.1.83). Catalysed by epsilon-lactone hydrolase: CBP12_03720.
